Cardiolipin Biosynthesis CL(i-12:0/14:0/a-21:0/i-21:0) (SMP0675946)

Organism: Rattus norvegicus
Category: Metabolite Pathway / Metabolic
Propagated by homology from SMP0231117

Summary:
Cardiolipin (CL) is an important component of the inner mitochondrial membrane where it constitutes about 20% of the total lipid composition. It is essential for the optimal function of numerous enzymes that are involved in mitochondrial energy metabolism (Wikipedia). Cardiolipin biosynthesis occurs mainly in the mitochondria, but there also exists an alternative synthesis route for CDP-diacylglycerol that takes place in the endoplasmic reticulum. This second route may supplement this pathway. All membrane-localized enzymes are coloured dark green in the image. First, dihydroxyacetone phosphate (or glycerone phosphate) from glycolysis is used by the cytosolic enzyme glycerol-3-phosphate dehydrogenase [NAD(+)] to synthesize sn-glycerol 3-phosphate. Second, the mitochondrial outer membrane enzyme glycerol-3-phosphate acyltransferase esterifies an acyl-group to the sn-1 position of sn-glycerol 3-phosphate to form 1-acyl-sn-glycerol 3-phosphate (lysophosphatidic acid or LPA). Third, the enzyme 1-acyl-sn-glycerol-3-phosphate acyltransferase converts LPA into phosphatidic acid (PA or 1,2-diacyl-sn-glycerol 3-phosphate) by esterifying an acyl-group to the sn-2 position of the glycerol backbone. PA is then transferred to the inner mitochondrial membrane to continue cardiolipin synthesis. Fourth, magnesium-dependent phosphatidate cytidylyltransferase catalyzes the conversion of PA into CDP-diacylglycerol. Fifth, CDP-diacylglycerol--glycerol-3-phosphate 3-phosphatidyltransferase synthesizes phosphatidylglycerophosphate (PGP). Sixth, phosphatidylglycerophosphatase and protein-tyrosine phosphatase dephosphorylates PGP to form phosphatidylglycerol (PG). Last, cardiolipin synthase catalyzes the synthesis of cardiolipin by transferring a phosphatidyl group from a second CDP-diacylglycerol to PG. It requires a divalent metal cation cofactor.

References:
PMID 15057822, PMID 22673903, PMID 15489334, PMID 15632090